One subsystem of 568813.3 (emmamglass/PATHGENN), a genome-scale metabolic model of Streptococcus suis SC84: 13 reactions and 10 genes.
The model file names no subsystems; reactions are grouped by the subsystem or pathway that their identifiers have in BiGG, VMH, KEGG or MetaCyc, so a group may be only a fragment of its pathway.
The model names genes by KEGG entries, such as taa:NMY3_02534. These are probably homologs, not this organism's own genes.

reaction | equation | compartment | EC | gene rule | PMID
Tyrosine Transaminase | L-Tyrosine + 2-Oxoglutarate <=> p-hydroxyphenylpyruvate + L-Glutamate | cytosol | 2.6.1.1, 2.6.1.5, 2.6.1.57 | taa:NMY3_02534 or mdv:C5Q96_00430 or ssf:SSUA7_0761 or cku:UL82_00420 | -
R05614 | S-Adenosyl-L-methionine + 2-Octaprenyl-3-methyl-5-hydroxy-6-methoxy-1,4-benzoquinone <=> S-Adenosyl-homocysteine + Ubiquinone-8 + 3 H+ | cytosol | 2.1.1.64 | azo:azo2673 | -
S-Adenosyl-L-Methionine:3-(All-Trans-Octaprenyl)Benzene-1,2-Diol 2-O-Methyltransferase | 2-Octaprenyl-6-hydroxyphenol + S-Adenosyl-L-methionine <=> 2-Octaprenyl-6-methoxyphenol + S-Adenosyl-homocysteine + H+ | cytosol | 2.1.1.222 | azo:azo2673 | -
S-Adenosyl-L-Methionine:3-Polyprenylcatechol 1-O-Methyltransferase; | 3-Polyprenylcatechol + S-Adenosyl-L-methionine <=> 2-Polyprenyl-6-methoxyphenol + S-Adenosyl-homocysteine + H+ | cytosol | 2.1.1.-, 2.1.1.222 | azo:azo2673 | -
R08781 | 2-Polyprenyl-3-methyl-5-hydroxy-6-methoxy-1,4-benzoquinone + S-Adenosyl-L-methionine <=> S-Adenosyl-homocysteine + Q | cytosol | 2.1.1.114, 2.1.1.64 | azo:azo2673 | -
R08774 | 2-Polyprenyl-6-methoxy-1,4-benzoquinone + S-Adenosyl-L-methionine <=> 2-Polyprenyl-3-methyl-6-methoxy-1,4-benzoquinone + S-Adenosyl-homocysteine + H+ | cytosol | 2.1.1.201 | scw:TU94_03795 or psub:Pelsub_P1928 | -
S-Adenosyl-L-Methione:Demethylmenaquinone Methyltransferase | 2dmmq7 + S-Adenosyl-L-methionine <=> S-Adenosyl-homocysteine + H+ + mql7 | cytosol | 2.1.1.163 | scw:TU94_03795 or psub:Pelsub_P1928 | -
S-adenosyl-L-methione:demethylmenaquinol methyltransferase | Demethylmenaquinol + S-Adenosyl-L-methionine <=> S-Adenosyl-homocysteine + H+ + Menaquinol | cytosol | 2.1.1.163 | scw:TU94_03795 or psub:Pelsub_P1928 | -
Nadh:Menaquinone Oxidoreductase | mql7 + NADH + H+ <=> Menaquinol + NAD | cytosol | 1.6.5.2 | ssb:SSUBM407_1510 or pbv:AR543_02045 | -
rxn03397_c | 2-Octaprenyl-6-methoxy-1,4-benzoquinone + S-Adenosyl-L-methionine => 2-Octaprenyl-3-methyl-6-methoxy-1,4-benzoquinone + S-Adenosyl-homocysteine + H+ | cytosol | 2.1.1.201 | scw:TU94_03795 or psub:Pelsub_P1928 | -
rxn04673 | 1-4-Dihydroxy-2-naphthoate + Phytyl diphosphate => Demethylphylloquinone + CO2 + PPi + 2 H+ | cytosol | 2.5.1.- | ssf:SSUA7_1579 | -
rxn04674 | Demethylphylloquinone + S-Adenosyl-L-methionine => Vitamin K1 + S-Adenosyl-homocysteine + H+ | cytosol | 2.1.1.163 | scw:TU94_03795 or psub:Pelsub_P1928 | -
chorismate pyruvate-lyase (4-hydroxybenzoate-forming) | 4-Hydroxybenzoate + Pyruvate => Chorismate | cytosol | 4.1.3.40 | - | -

Subsystem: Ubiquinone and other terpenoid-quinone biosynthesis